One subsystem of 699186.6 (emmamglass/Bacterial_Pathogens_GENRE_Database), a genome-scale metabolic model of Enterococcus faecalis R712: 10 reactions and 22 genes.
The model file names no subsystems; reactions are grouped by the subsystem or pathway that their identifiers have in BiGG, VMH, KEGG or MetaCyc, so a group may be only a fragment of its pathway.
Identifiers like efa:EF1706 are KEGG genes, often of other species, which seem to stand in for this genome's matching genes.

- 2-Oxoglutarate + N-acetyl-LL-2,6-diaminopimelate <-> L-2-Acetamido-6-oxopimelate + L-Glutamate in the cytosol. Acetyl-L,L-diaminopimelate aminotransferase (EC 2.6.1.-), encoded by efa:EF1706.
- L-2-Aminoadipate + 2-Oxoglutarate <-> 2-Oxoadipate + L-Glutamate in the cytosol. 2-Aminoadipic Aminotransferase (EC 2.6.1.39), encoded by scd:Spica_0930 or mas:Mahau_2250 or dfg:B0537_08985 or dgi:Desgi_0526 or aar:Acear_1500.
- tetrahydrodipicolinate + H2O + Acetyl-CoA <-> L-2-Acetamido-6-oxopimelate + CoA in the cytosol. Acetyl-CoA:L-2,3,4,5-tetrahydrodipicolinate N2-acetyltransferase (EC 2.3.1.89), encoded by efl:EF62_1584.
- N-Succinyl-L-2,6-diaminopimelate + H2O <-> Succinate + LL-2,6-Diaminopimelate in the cytosol. N-Succinyl-LL-2,6-diaminoheptanedioate amidohydrolase (EC 3.5.1.18), encoded by sim:M1627_0596 or edu:LIU_11200 or lacy:A4V08_35160 or efa:EF3178 or stc:str1127 or vhl:BME96_02885.
- N-acetyl-LL-2,6-diaminopimelate + H2O <-> LL-2,6-Diaminopimelate + Acetate in the cytosol. N6-Acetyl-LL-2,6-diaminoheptanedioate amidohydrolase (EC 3.5.1.47), encoded by efs:EFS1_0962.
- LL-2,6-Diaminopimelate <-> meso-2,6-Diaminopimelate in the cytosol. DAPE (EC 5.1.1.7), encoded by efl:EF62_0786.
- meso-2,6-Diaminopimelate + H+ -> CO2 + L-Lysine in the cytosol. DAP-decarboxylase (EC 4.1.1.20), encoded by odi:ODI_R2449 or efa:EF1504.
- Ala-Ala + UDP-N-acetylmuramoyl-L-alanyl-D-gamma-glutamyl-meso-2-6-diaminopimelate + ATP <-> UDP-N-acetylmuramoyl-L-alanyl-D-glutamyl-6-carboxy-L-lysyl-D-alanyl- D-alanine + ADP + Phosphate + H+ in the cytosol. UDP-N-acetylmuramoyl-L-alanyl-D-glutamyl-meso-2,6-diaminopimeloyl-D-alanyl-D-alanine synthetase (EC 6.3.2.10, 6.3.2.15), encoded by net:Neut_0908 or halk:CUU95_12670 or hmo:HM1_1592 or efa:EF0845.
- NAD + tetrahydrodipicolinate <-> Dihydrodipicolinate + NADH + H+ in the cytosol. (S)-2,3,4,5-tetrahydropyridine-2,6-dicarboxylate:NAD(P)+ oxidoreductase (EC 1.3.1.26), encoded by efa:EF1557.
- NADP + tetrahydrodipicolinate <-> NADPH + H+ + Dihydrodipicolinate in the cytosol. (S)-2,3,4,5-tetrahydropyridine-2,6-dicarboxylate:NAD(P)+ oxidoreductase (EC 1.3.1.26), encoded by efa:EF1557.

Genes: efa:EF1706, sim:M1627_0596, edu:LIU_11200, lacy:A4V08_35160, efa:EF3178, stc:str1127, vhl:BME96_02885, net:Neut_0908, halk:CUU95_12670, hmo:HM1_1592, efa:EF0845, scd:Spica_0930, mas:Mahau_2250, dfg:B0537_08985, dgi:Desgi_0526, aar:Acear_1500, efl:EF62_1584, efa:EF1557, odi:ODI_R2449, efa:EF1504, efs:EFS1_0962, efl:EF62_0786

Subsystem: Lysine biosynthesis